Cell cycle - Caulobacter - Commensalibacter melissae AMU001
KEGG pathway coq04112
Organism: Commensalibacter melissae AMU001 (Prokaryotes > Bacteria > Alphaproteobacteria > Commensalibacter)
The steps and any description are KEGG's general ones. This genome's genes are matched to them by orthology.
Class: Cellular Processes > Cell growth and death

Cell cycle progression of Caulobacter crescentus is implemented by an elaborate transcriptional regulatory network. During the life cycle, Caulobacter divides asymmetrically producing two distinct cell types with specialized development programs. The sessile stalked cell immediately initiates a new round of division cycle, whereas the motile swarmer cell remains in the G1 phase for a defined interval before differentiating into the stalked cell and entering into the S phase. The division process is centered around three master regulator proteins, DnaA, GcrA, and CtrA. DnaA and GcrA together drive the synthesis of proteins needed to complete DNA replication. CtrA controls the transcription of a diverse group of genes, which are required for essential morphological, metabolic, and cell cycle events.

Interactions and regulation (reference wiring, genes placed by orthology)
Key: -> activation, -| inhibition, => induced expression, =| repressed expression, --- binding, -+- dissociation, ..> indirect effect, -/- lost interaction, ... state change.
dnaA => D9V35_08900 [dnaB]
D9V35_04190 [lon] -| D9V35_06850 [ccrM]
the complex of D9V35_00935 [clpP]/D9V35_04180 [clpP] + clpX -| D9V35_08350 [ctrA]
the complex of D9V35_00935 [clpP]/D9V35_04180 [clpP] + clpX -| D9V35_06595 [cpdR]
D9V35_08350 [ctrA] => D9V35_07390 [ftsQ]; ftsZ; ftsA; D9V35_07365 [ftsW]; murG; D9V35_06850 [ccrM]

Genes
D9V35_04190: endopeptidase La [K01338; EC 3.4.21.53]
D9V35_00935: ATP-dependent Clp protease proteolytic subunit [K01358; EC 3.4.21.92]
D9V35_04180: ATP-dependent Clp protease proteolytic subunit [K01358; EC 3.4.21.92]
dnaA (D9V35_04560): chromosomal replication initiator protein DnaA [K02313]
D9V35_08900: replicative DNA helicase [K02314; EC 5.6.2.3]
murG (D9V35_07370): undecaprenyldiphospho-muramoylpentapeptide beta-N-acetylglucosaminyltransferase [K02563; EC 2.4.1.227]
ftsZ (D9V35_07400): cell division protein FtsZ [K03531]
clpX (D9V35_04185): ATP-dependent Clp protease ATP-binding subunit ClpX [K03544]
D9V35_07365: cell division protein FtsW [K03588; EC 2.4.99.28]
D9V35_07390: FtsQ-type POTRA domain-containing protein [K03589]
ftsA (D9V35_07395): cell division protein FtsA [K03590]
rseP (D9V35_05575): RIP metalloprotease RseP [K11749; EC 3.4.24.-]
D9V35_06850: site-specific DNA-methyltransferase [K13581; EC 2.1.1.72]
D9V35_08350: DNA-binding response regulator [K13584]
D9V35_06595: response regulator [K13589]
